Thiamine metabolism in Bacteroidales bacterium UBA4070
Subsystem of 1950536.0 (lanl/friendlyNets), a genome-scale metabolic model of Bacteroidales bacterium UBA4070. It holds 6 reactions and 5 genes.
The model file names no subsystems; reactions are grouped by the subsystem or pathway that their identifiers have in BiGG, VMH, KEGG or MetaCyc, so a group may be only a fragment of its pathway.

1. 2-methyl-4-amino-5-hydroxymethylpyrimidine-diphosphate:4-methyl-5-(2-phosphoethyl)-thiazole 2-methyl-4-aminopyridine-5-methenyltransferase, EC 2.5.1.3
   4-Methyl-5--2-phosphoethyl-thiazole + 4-Amino-2-methyl-5-diphosphomethylpyrimidine => Thiamine phosphate + PPi  (cytosol)
   Genes: MDA3823989.1 or MDA3823991.1

2. ATP:thiamin-phosphate phosphotransferase, EC 2.7.4.16
   ATP + H+ + Thiamine phosphate => ADP + TPP  (cytosol)
   Genes: MDA3822729.1 or MDA3822621.1

3. thiC (gene name), EC 4.1.99.17
   S-Adenosyl-L-methionine + AIR <=> CO + 5'-Deoxyadenosine + Formate + L-Methionine + H+ + 4-Amino-5-phosphomethyl-2-methylpyrimidine  (cytosol)
   Genes: MDA3823992.1

4. thiamine-phosphate diphosphorylase, EC 2.5.1.3
   2-(2-Carboxy-4-methylthiazol-5-yl)ethyl phosphate + 2 H+ + 4-Amino-2-methyl-5-diphosphomethylpyrimidine => CO2 + PPi + Thiamine phosphate  (cytosol)
   Genes: MDA3823989.1 or MDA3823991.1

5. ATP:thiamine diphosphotransferase, EC 2.7.6.2
   ATP + Thiamin => AMP + TPP + H+  (cytosol)

6. 1-Deoxy-D-xylulose-5-phosphate pyruvate-lyase (carboxylating), EC 2.2.1.7
   Pyruvate + H+ + Glyceraldehyde3-phosphate => CO2 + 1-deoxy-D-xylulose5-phosphate  (cytosol)

Genes: MDA3823989.1, MDA3823991.1, MDA3822729.1, MDA3822621.1, MDA3823992.1